A KEGG organism pathway
Organism: Microbacterium sp. BDGP8 (Prokaryotes > Bacteria > Actinomycetota > Microbacterium)
The steps and any description are KEGG's general ones. This genome's genes are matched to them by orthology.
Only part of this genome's gene assignments is listed here.

Reactions:
* Hydrogen sulfide => L-Cysteine. O-Acetyl-L-serine + Hydrogen sulfide <=> L-Cysteine + Acetate (R00897, EC 2.5.1.47). Catalysed by cysteine synthase: cysK (P6897_11785).

The pathway described above: Sulfur cycle - Microbacterium sp. BDGP8
KEGG pathway mibd01320
Class: Pathway map

Modules complete in this genome:
* Cysteine biosynthesis, serine => cysteine (M00021)
